# Cardiolipin Biosynthesis CL(16:0/i-16:0/i-20:0/i-24:0) (SMP0208719)

Organism: Homo sapiens
Category: Metabolite Pathway / Metabolic

## Reactions among these elements
1. Dihydroxyacetone phosphate + NADH => Glycerol 3-phosphate + NAD; catalysed by Glycerol-3-phosphate dehydrogenase [NAD(+)], cytoplasmic (GPD1)

## Proteins
Glycerol-3-phosphate dehydrogenase [NAD(+)], cytoplasmic (GPD1, P21695); 1-Acyl-sn-glycerol-3-phosphate acyltransferase epsilon (AGPAT5, Q9NUQ2); Phosphatidate cytidylyltransferase 2 (CDS2, O95674); CDP-diacylglycerol--glycerol-3-phosphate 3-phosphatidyltransferase, mitochondrial (PGS1, Q32NB8); Phosphatidylglycerophosphatase and protein-tyrosine phosphatase 1 (PTPMT1, Q8WUK0); Cardiolipin synthase (CRLS1, Q9UJA2); Glycerol-3-phosphate acyltransferase

## Genes in the diagram
GPAM

## Metabolites
CDP-DG(i-20:0/i-24:0); Coenzyme A; Cytidine monophosphate; Cytidine triphosphate; Dihydroxyacetone phosphate; Glycerol 3-phosphate; Hydrogen Ion; Isohexadecanoyl-CoA; LysoPA(16:0/0:0); NAD; NADH; PG(16:0/16:0); Phosphate; Pyrophosphate; Water

## Description
Cardiolipin (CL) is an important component of the inner mitochondrial membrane where it constitutes about 20% of the total lipid composition. It is essential for the optimal function of numerous enzymes that are involved in mitochondrial energy metabolism (Wikipedia). Cardiolipin biosynthesis occurs mainly in the mitochondria, but there also exists an alternative synthesis route for CDP-diacylglycerol that takes place in the endoplasmic reticulum. This second route may supplement this pathway. All membrane-localized enzymes are coloured dark green in the image. First, dihydroxyacetone phosphate (or glycerone phosphate) from glycolysis is used by the cytosolic enzyme glycerol-3-phosphate dehydrogenase [NAD(+)] to synthesize sn-glycerol 3-phosphate. Second, the mitochondrial outer membrane enzyme glycerol-3-phosphate acyltransferase esterifies an acyl-group to the sn-1 position of sn-glycerol 3-phosphate to form 1-acyl-sn-glycerol 3-phosphate (lysophosphatidic acid or LPA). Third, the enzyme 1-acyl-sn-glycerol-3-phosphate acyltransferase converts LPA into phosphatidic acid (PA or 1,2-diacyl-sn-glycerol 3-phosphate) by esterifying an acyl-group to the sn-2 position of the glycerol backbone. PA is then transferred to the inner mitochondrial membrane to continue cardiolipin synthesis. Fourth, magnesium-dependent phosphatidate cytidylyltransferase catalyzes the conversion of PA into CDP-diacylglycerol. Fifth, CDP-diacylglycerol--glycerol-3-phosphate 3-phosphatidyltransferase synthesizes phosphatidylglycerophosphate (PGP). Sixth, phosphatidylglycerophosphatase and protein-tyrosine phosphatase dephosphorylates PGP to form phosphatidylglycerol (PG). Last, cardiolipin synthase catalyzes the synthesis of cardiolipin by transferring a phosphatidyl group from a second CDP-diacylglycerol to PG. It requires a divalent metal cation cofactor.

## References
PMID 16678169, PMID 21173190, PMID 22409430, PMID 18238778, PMID 16460752, PMID 24549054, PMID 7772607, PMID 14702039, PMID 17974005